1101_or_mb1_mdr_rdr_dp_mb2_lib_bz_fix (JorgeAEP/JorgeEspejel_MasterThesis): Alanine and Aspartate Metabolism
Organism: an organism or community that the file does not name
9 reactions and 18 genes.
The model file names no subsystems; reactions are grouped by the subsystem or pathway that their identifiers have in BiGG, VMH, KEGG or MetaCyc, so a group may be only a fragment of its pathway.

- L-Alanine ⇌ D-Alanine in the cytosol. Alanine racemase (EC 5.1.1.1), encoded by HAOEBK_01678 or HAOEBK_01703 or HAOEBK_03294 or HAOEBK_05855. Rhea 20249, 20250; KEGG R00401; MetaNetX MNXR95693.
- D-Alanine + FAD + H2O → FADH2 + Ammonium + Pyruvate in the cytosol. D-Amino acid dehydrogenase (EC 1.4.99.1), encoded by HAOEBK_01702. MetaNetX MNXR97073.
- 2-Oxoglutarate + L-Alanine ⇌ L-Glutamate + Pyruvate in the cytosol. L-alanine transaminase (EC 2.6.1.2), encoded by HAOEBK_02413 or HAOEBK_03775. Rhea 19453, 19454; KEGG R00258; MetaNetX MNXR95698.
- 2-Oxoglutarate + L-Aspartate ⇌ L-Glutamate + Oxaloacetate in the cytosol. Aspartate transaminase (EC 2.6.1.1), encoded by HAOEBK_01799 or HAOEBK_02171 or HAOEBK_02398 or HAOEBK_02413 or HAOEBK_02709 or HAOEBK_04688. Rhea 21824, 21825; KEGG R00355; MetaNetX MNXR96079.
- L-Alanine + Oxaloacetate ⇌ L-Aspartate + Pyruvate in the cytosol. E L-alanine-alpha-keto acid aminotransferase (EC 2.6.1.12), encoded by HAOEBK_00325. KEGG R00400; MetaNetX MNXR96100.
- L-Aspartate + ATP + L-Glutamine + H2O → AMP + L-Asparagine + L-Glutamate + H+ + Diphosphate in the cytosol. Asparagine synthase (glutamine-hydrolysing) (EC 6.3.5.4), encoded by HAOEBK_01574. Rhea 12228, 12229; KEGG R00578; MetaNetX MNXR96059.
- L-Aspartate + H2O + O2 → Hydrogen peroxide + Ammonium + Oxaloacetate in the cytosol. L-aspartate oxidase (EC 1.4.3.16, 1.4.3.2), encoded by HAOEBK_03256. Rhea 19025, 19026; KEGG R00357; MetaNetX MNXR96088.
- D-Aspartate ⇌ L-Aspartate in the cytosol. Aspartate racemase (EC 5.1.1.13), encoded by HAOEBK_04364. Rhea 14973, 14974; KEGG R00491; MetaNetX MNXR96097.
- L-Aspartate → Fumarate + Ammonium in the cytosol. L-aspartase (EC 4.3.1.1), encoded by HAOEBK_01016 or HAOEBK_01123. Rhea 16601, 16602; KEGG R00490; MetaNetX MNXR96099.